Nucleotide interconversion in Treponema vincentii ATCC 35580
Subsystem of AGORA2 Treponema vincentii ATCC 35580, a genome-scale metabolic model of Treponema vincentii ATCC 35580, version 2.01. It holds 52 reactions and 27 genes.

1. 2,3-Cyclic UMP 3-nucleotidohydrolase (23PDE2), EC 3.1.4.16
   2,3-cyclic UMP(1-) + H2O -> 3-UMP(2-) + H+  (cytosol)
   Genes: TREVI0001_RS01175
   MetaNetX MNXR34

2. 2,3-Cyclic CMP 3-nucleotidohydrolase (23PDE4), EC 3.1.4.16
   2,3-Cyclic CMP + H2O -> 3-cmp + H+  (cytosol)
   Genes: TREVI0001_RS01175
   MetaNetX MNXR35

3. 2,3-Cyclic AMP 3-nucleotidohydrolase (23PDE7), EC 3.1.4.16
   2,3-Cyclic AMP + H2O -> 3-AMP(2-) + H+  (cytosol)
   Genes: TREVI0001_RS01175
   MetaNetX MNXR36

4. 2,3-Cyclic GMP 3-nucleotidohydrolase (23PDE9), EC 3.1.4.16
   2,3-Cyclic GMP + H2O -> 3-GMP + H+  (cytosol)
   Genes: TREVI0001_RS01175
   MetaNetX MNXR37

5. Adenylate Kinase (ADK1), EC 2.7.4.3
   AMP + ATP <-> 2 ADP  (cytosol)
   Genes: TREVI0001_RS07875
   Rhea 12976; KEGG R00127; MetaNetX MNXR95450

6. adenylate kinase (Inorganic triphosphate) (ADK2), EC 2.7.4.3
   AMP + triphosphate(5-) <-> ADP + Diphosphate  (cytosol)
   Genes: TREVI0001_RS07875
   MetaNetX MNXR480

7. Adenylate Cyclase (ADNCYC), EC 4.6.1.1
   ATP -> 3,5-cyclic AMP(1-) + Diphosphate  (cytosol)
   Genes: (TREVI0001_RS08520 or TREVI0001_RS09870 or TREVI0001_RS11455 or TREVI0001_RS10255) or (TREVI0001_RS10255 or TREVI0001_RS08520 or TREVI0001_RS09870 or TREVI0001_RS11455)
   Rhea 15392; KEGG R00089; MetaNetX MNXR95444

8. 3, 5-Bisphosphate Nucleotidase (BPNT), EC 3.1.3.7, 3.1.3.97
   H2O + adenosine 3,5-bismonophosphate(4-) -> AMP + phosphate  (cytosol)
   Rhea 10043; KEGG R00188; MetaNetX MNXR96321

9. Cytidylate Kinase (CMP) (CYTK1), EC 2.7.4.14, 2.7.4.25
   ATP + CMP <-> ADP + CDP  (cytosol)
   Genes: TREVI0001_RS05510
   Rhea 11603; KEGG R00512; MetaNetX MNXR97047

10. Nucleoside-Diphosphate Kinase (ATP:CDP) (NDPK3), EC 2.7.4.6
   ATP + CDP <-> ADP + CTP  (cytosol)
   Genes: TREVI0001_RS06340
   Rhea 25240; KEGG R00570; MetaNetX MNXR101936

11. ribonucleoside-triphosphate reductase (CTP) (RNTR3), EC 1.17.4.2
   CTP + Reduced thioredoxin -> dCTP + H2O + Oxidized thioredoxin  (cytosol)
   Genes: TREVI0001_RS00255
   KEGG R02022; MetaNetX MNXR104076

12. Nucleoside-Diphosphate Kinase (ATP:dCDP) (NDPK7), EC 2.7.4.6
   ATP + dCDP <-> ADP + dCTP  (cytosol)
   Genes: TREVI0001_RS06340
   Rhea 27681; KEGG R02326; MetaNetX MNXR101939

13. Ribonucleoside-Diphosphate Reductase (CDP) (RNDR3), EC 1.17.4.1
   CDP + Reduced thioredoxin -> dCDP + H2O + Oxidized thioredoxin  (cytosol)
   Genes: TREVI0001_RS00880 or TREVI0001_RS03065
   KEGG R02024; MetaNetX MNXR104064

14. Cytidylate Kinase (dCMP) (CYTK2), EC 2.7.4.13, 2.7.4.14, 2.7.4.25
   ATP + dCMP <-> ADP + dCDP  (cytosol)
   Genes: TREVI0001_RS05510
   Rhea 25097; KEGG R01665; MetaNetX MNXR97053

15. Deoxyuridine Kinase (ATP:Deoxyuridine) (DURIK1), EC 2.7.1.145, 2.7.1.21
   ATP + Deoxyuridine -> ADP + dUMP + H+  (cytosol)
   Genes: TREVI0001_RS09670
   Rhea 28209; KEGG R02099; MetaNetX MNXR97817

16. thymidylate synthase  (Flavin-dependent, NAD) (TMDSf2), EC 2.1.1.148
   dUMP + FADH2 + 5,10-Methylenetetrahydrofolate -> dTMP + FAD + 5,6,7,8-Tetrahydrofolate  (cytosol)
   MetaNetX MNXR91762

17. DTMP Kinase (DTMPK), EC 2.7.4.12, 2.7.4.13, 2.7.4.9
   ATP + dTMP -> ADP + dTDP  (cytosol)
   Genes: TREVI0001_RS06795
   Rhea 13520; KEGG R02094; MetaNetX MNXR97804

18. Nucleoside-Diphosphate Kinase (ATP:dTDP) (NDPK4), EC 2.7.4.6
   ATP + dTDP <-> ADP + dTTP  (cytosol)
   Genes: TREVI0001_RS06340
   Rhea 27685; KEGG R02093; MetaNetX MNXR101937

19. ATP:dUMP Phosphotransferase (URIDK3), EC 3.2.1.18
   ATP + dUMP <-> ADP + dUDP  (cytosol)
   Genes: TREVI0001_RS08100
   MetaNetX MNXR70065

20. Nucleoside-Diphosphate Kinase (ATP:dUDP) (NDPK6), EC 2.7.4.6
   ATP + dUDP <-> ADP + dUTP  (cytosol)
   Genes: TREVI0001_RS06340
   Rhea 28585; KEGG R02331; MetaNetX MNXR101938

21. Deoxyuridine Phosphorylase (DURIPP), EC 2.4.2.1, 2.4.2.2, 2.4.2.3, 2.4.2.4
   Deoxyuridine + phosphate <-> 2-Deoxy-D-ribose 1-phosphate + uracil  (cytosol)
   Genes: (TREVI0001_RS10770 or TREVI0001_RS05650) or TREVI0001_RS04715
   Rhea 22827; KEGG R02484; MetaNetX MNXR97818

22. GMP Synthase (GMPS2), EC 6.3.5.2
   ATP + L-glutamine + H2O + Xanthosine 5-phosphate -> AMP + L-glutamate + GMP + 2 H+ + Diphosphate  (cytosol)
   Genes: TREVI0001_RS08755
   Rhea 11683; KEGG R01231; MetaNetX MNXR100384

23. Guanylate Kinase (GMP:ATP) (GK1), EC 2.7.4.8
   ATP + GMP <-> ADP + GDP  (cytosol)
   Rhea 20783; KEGG R00332; MetaNetX MNXR100144

24. 5-Nucleotidase (GMP) (NTD9), EC 3.1.3.5
   GMP + H2O -> Guanosine + phosphate  (cytosol)
   Genes: TREVI0001_RS10025
   Rhea 27717; KEGG R01227; MetaNetX MNXR100381

25. Guanosine ribohydrolase (GNNUC), EC 3.2.2.1
   Guanosine + H2O -> Guanine + D-ribose  (cytosol)
   Genes: TREVI0001_RS05465
   MetaNetX MNXR69180

26. Inosine hydrolase (INSH), EC 3.2.2.8
   H2O + Inosine -> Hypoxanthine + D-ribose  (cytosol)
   Genes: TREVI0001_RS05465
   MetaNetX MNXR69281

27. hypoxanthine dehydrogenase (HXAND), EC 1.17.1.4
   H2O + Hypoxanthine + NAD+ -> H+ + NADH + Xanthine  (cytosol)
   Genes: (TREVI0001_RS00840 or TREVI0001_RS02305) or TREVI0001_RS02310 or (TREVI0001_RS02315 or TREVI0001_RS00840)
   Rhea 24673; KEGG R01768; MetaNetX MNXR100747

28. Purine-Nucleoside Phosphorylase (Xanthosine) (PUNP7), EC 2.4.2.-, 2.4.2.1
   phosphate + xanthosine <-> alpha-D-Ribose 1-phosphate + Xanthine  (cytosol)
   Genes: TREVI0001_RS10770 or TREVI0001_RS05650
   Rhea 27641; KEGG R02297; MetaNetX MNXR103349

29. Purine-Nucleoside Phosphorylase (Adenosine) (PUNP1), EC 2.4.2.1
   Adenosine + phosphate <-> Adenine + alpha-D-Ribose 1-phosphate  (cytosol)
   Genes: TREVI0001_RS10770 or TREVI0001_RS05650
   Rhea 27645; KEGG R01561; MetaNetX MNXR103343

30. adenine deaminase (ADD), EC 3.5.4.2
   Adenine + H2O + H+ -> Hypoxanthine + Ammonium  (cytosol)
   Genes: TREVI0001_RS02300
   Rhea 23691; KEGG R01244; MetaNetX MNXR95443

31. Nucleoside-Diphosphate Kinase (ATP:GDP) (NDPK1), EC 2.7.4.6
   ATP + GDP <-> ADP + GTP  (cytosol)
   Genes: TREVI0001_RS06340
   Rhea 27689; KEGG R00330; MetaNetX MNXR96119

32. Nucleoside-Diphosphate Kinase (ATP:UDP) (NDPK2), EC 2.7.4.6
   ATP + UDP <-> ADP + UTP  (cytosol)
   Genes: TREVI0001_RS06340
   Rhea 25101; KEGG R00156; MetaNetX MNXR101935

33. CTP Synthase (NH3) (CTPS1), EC 6.3.4.2
   ATP + Ammonium + UTP -> ADP + CTP + 2 H+ + phosphate  (cytosol)
   Genes: TREVI0001_RS09040
   Rhea 16600; KEGG R00571; MetaNetX MNXR96944

34. ribonucleoside-triphosphate reductase (UTP) (RNTR4), EC 1.17.4.2
   Reduced thioredoxin + UTP -> dUTP + H2O + Oxidized thioredoxin  (cytosol)
   Genes: TREVI0001_RS00255
   KEGG R02023; MetaNetX MNXR104079

35. 5-Nucleotidase (XMP) (NTD10), EC 3.1.3.5
   H2O + Xanthosine 5-phosphate -> phosphate + xanthosine  (cytosol)
   Genes: TREVI0001_RS10025
   Rhea 28533; KEGG R02719; MetaNetX MNXR102029

36. Xanthosine hydrolase (XTSNH), EC 3.2.2.8
   H2O + xanthosine -> D-ribose + Xanthine  (cytosol)
   Genes: TREVI0001_RS05465
   MetaNetX MNXR70077

37. 5-Nucleotidase (dAMP) (NTD6), EC 3.1.3.5, 3.1.3.89
   dAMP(2-) + H2O -> 2-deoxyadenosine + phosphate  (cytosol)
   Genes: TREVI0001_RS10025
   Rhea 29374; KEGG R02088; MetaNetX MNXR102036

38. Deoxyadenosine Deaminase (DADA), EC 3.5.4.4
   2-deoxyadenosine + H2O + H+ -> Deoxyinosine + Ammonium  (cytosol)
   Genes: TREVI0001_RS06145
   Rhea 28193; KEGG R02556; MetaNetX MNXR97076

39. 5-Nucleotidase (AMP) (NTD7), EC 3.1.3.5
   AMP + H2O -> Adenosine + phosphate  (cytosol)
   Genes: TREVI0001_RS10025
   Rhea 29378; KEGG R00183; MetaNetX MNXR102037

40. 5-Nucleotidase (dGMP) (NTD8), EC 3.1.3.5, 3.1.3.89
   dGMP + H2O -> Deoxyguanosine + phosphate  (cytosol)
   Genes: TREVI0001_RS10025
   Rhea 29382; KEGG R01968; MetaNetX MNXR102038

41. Ribonucleoside-Diphosphate Reductase (ADP) (RNDR1), EC 1.17.4.1
   ADP + Reduced thioredoxin -> dADP + H2O + Oxidized thioredoxin  (cytosol)
   Genes: TREVI0001_RS00880 or TREVI0001_RS03065
   KEGG R02017; MetaNetX MNXR104060

42. Nucleoside-Diphosphate Kinase (ATP:dADP) (NDPK8), EC 2.7.4.6
   ATP + dADP <-> ADP + dATP  (cytosol)
   Genes: TREVI0001_RS06340
   Rhea 27677; KEGG R01137; MetaNetX MNXR101940

43. ATP:AMP Phosphotransferase Ec:2.7.4.11 (r0345)
   ATP + dAMP(2-) <-> ADP + dADP  (cytosol)
   Genes: TREVI0001_RS07875
   MetaNetX MNXR68634

44. Ribonucleoside-Diphosphate Reductase (GDP) (RNDR2), EC 1.17.4.1
   GDP + Reduced thioredoxin -> dGDP + H2O + Oxidized thioredoxin  (cytosol)
   Genes: TREVI0001_RS00880 or TREVI0001_RS03065
   KEGG R02019; MetaNetX MNXR104062

45. Nucleoside-Diphosphate Kinase (ATP:dGDP) (NDPK5), EC 2.7.4.6
   ATP + dGDP <-> ADP + dGTP  (cytosol)
   Genes: TREVI0001_RS06340
   Rhea 27693; KEGG R01857; MetaNetX MNXR96118

46. Ribonucleoside-Diphosphate Reductase (UDP) (RNDR4), EC 1.17.4.1
   Reduced thioredoxin + UDP -> dUDP + H2O + Oxidized thioredoxin  (cytosol)
   Genes: TREVI0001_RS00880 or TREVI0001_RS03065
   KEGG R02018; MetaNetX MNXR104066

47. ribonucleoside-triphosphate reductase (ATP) (RNTR1), EC 1.17.4.2
   ATP + Reduced thioredoxin -> dATP + H2O + Oxidized thioredoxin  (cytosol)
   Genes: TREVI0001_RS00255
   KEGG R02014; MetaNetX MNXR104070

48. ribonucleoside-triphosphate reductase (GTP) (RNTR2), EC 1.17.4.2
   GTP + Reduced thioredoxin -> dGTP + H2O + Oxidized thioredoxin  (cytosol)
   Genes: TREVI0001_RS00255
   KEGG R02020; MetaNetX MNXR104073

49. Thymidine Kinase (ATP:Thymidine) (TMDK1), EC 2.7.1.145, 2.7.1.21
   ATP + Thymidine -> ADP + dTMP + H+  (cytosol)
   Genes: TREVI0001_RS09670
   KEGG R01567; MetaNetX MNXR104885

50. UMP Kinase (UMPK), EC 2.7.4.14, 2.7.4.22, 2.7.4.4
   ATP + UMP <-> ADP + UDP  (cytosol)
   Genes: TREVI0001_RS08100
   KEGG R00158; MetaNetX MNXR105118

51. ITPcytidine 5-phosphotransferase (CYTDK3), EC 2.7.4.14
   Cytidine + ITP(3-) -> CMP + H+ + IDP(3-)  (cytosol)
   Genes: TREVI0001_RS05510
   MetaNetX MNXR73711

52. Nucleoside-Diphosphate Kinase (ATP:IDP) (NDPK9), EC 2.7.4.6
   ATP + IDP(3-) <-> ADP + ITP(3-)  (cytosol)
   Genes: TREVI0001_RS06340
   Rhea 30350; KEGG R00722; MetaNetX MNXR101941

Genes: TREVI0001_RS01175, TREVI0001_RS02300, TREVI0001_RS07875, TREVI0001_RS08520, TREVI0001_RS09870, TREVI0001_RS11455, TREVI0001_RS10255, TREVI0001_RS09040, TREVI0001_RS05510, TREVI0001_RS06145, TREVI0001_RS06795, TREVI0001_RS09670, TREVI0001_RS10770, TREVI0001_RS05650, TREVI0001_RS04715, TREVI0001_RS08755, TREVI0001_RS05465, TREVI0001_RS00840, TREVI0001_RS02305, TREVI0001_RS02310, TREVI0001_RS02315, TREVI0001_RS06340, TREVI0001_RS10025, TREVI0001_RS00880, TREVI0001_RS03065, TREVI0001_RS00255, TREVI0001_RS08100